One subsystem of 927787.3 (emmamglass/ProbioticsAndWomensHealth), a genome-scale metabolic model of Microbulbifer mangrovi: 7 reactions and 9 genes.
The model file names no subsystems; reactions are grouped by the subsystem or pathway that their identifiers have in BiGG, VMH, KEGG or MetaCyc, so a group may be only a fragment of its pathway.
Gene identifiers with a prefix, such as rmuc:FOB66_02990, appear to be sequence matches in KEGG and can belong to other species.

1. 4-Methylmuconolactone lyase (decyclizing), EC 5.5.1.1, 5.5.1.7
   4-Methylmuconolactone → H+ + 3-Methyl-cis,cis-muconate  (cytosol)
   Genes: rmuc:FOB66_02990 or bgm:CAL15_16890

2. muconate cycloisomerase, EC 5.5.1.1
   3-Methyl-cis,cis-muconate + H+ ⇌ 3-Methylmuconolactone  (cytosol)
   Genes: rmuc:FOB66_02990 or bgm:CAL15_16890

3. Toluene,NADPH:oxogen oxidoreductase (2-hydroxylating), EC 1.14.13.7
   Toluol + NADPH + O2 + H+ → o-Cresol + H2O + NADP  (cytosol)
   Genes: achi:CDG60_14320 or reu:Reut_A1704

4. o-Cresol,NADPH:oxogen oxidoreductase (2-hydroxylating), EC 1.14.13.7
   NADPH + O2 + H+ + o-Cresol → 3-Methylcatechol + H2O + NADP  (cytosol)
   Genes: achi:CDG60_14320 or reu:Reut_A1704

5. Dienelactone Hydrolase, EC 3.1.1.45
   2-Chloro-5-methyl-cis-dienelactone + H2O ⇌ 2-Chloro-5-methylmaleylacetate + H+  (cytosol)
   Genes: thc:TCCBUS3UF1_17280 or thu:AC731_017225 or pcay:FRD00_24240 or psuu:Psuf_082130

6. Dienelactone Hydrolase, EC 3.1.1.45
   3-Chloro-2-methylmaleylacetate + H+ → 3-Chloro-2-methyldienelactone + H2O  (cytosol)
   Genes: thc:TCCBUS3UF1_17280 or thu:AC731_017225 or pcay:FRD00_24240 or psuu:Psuf_082130

7. Aromatic Alcohol:Nad+ Oxidoreductase, EC 1.1.1.90
   Phenylcarbinol + NAD ⇌ Benzaldehyde + NADH + H+  (cytosol)
   Genes: mrm:A7982_11645

Subsystem: Toluene degradation